Cardiolipin Biosynthesis CL(a-13:0/a-25:0/a-13:0/a-15:0) (SMP0044954, PW045858)

Organism: Homo sapiens
Category: Disease

Reactions and transport:
1. NADH + Dihydroxyacetone phosphate + Hydrogen Ion => NAD + Glycerol 3-phosphate; catalysed by Glycerol-3-phosphate dehydrogenase [NAD(+)], cytoplasmic (GPD1)
2. Anteisotridecanoyl-CoA + Glycerol 3-phosphate => Coenzyme A + LPA(a-13:0/0:0); catalysed by Glycerol-3-phosphate acyltransferase 1, mitochondrial (GPAM)
3. Anteisopentacosanoyl-CoA + LPA(a-13:0/0:0) => Coenzyme A + PA(a-13:0/a-25:0); catalysed by 1-acyl-sn-glycerol-3-phosphate acyltransferase epsilon (AGPAT5)
4. Cytidine triphosphate + PA(a-13:0/a-25:0) => CDP-DG(a-13:0/a-25:0) + Pyrophosphate; catalysed by Phosphatidate cytidylyltransferase 2 (CDS2); EC 2.7.7.41
5. CDP-DG(a-13:0/a-25:0) + Glycerol 3-phosphate => PGP(a-13:0/a-25:0) + Cytidine monophosphate; catalysed by CDP-diacylglycerol--glycerol-3-phosphate 3-phosphatidyltransferase, mitochondrial (PGS1); EC 2.7.8.5
6. PGP(a-13:0/a-25:0) + Water => PG(a-13:0/a-25:0) + Phosphate; catalysed by Phosphatidylglycerophosphatase and protein-tyrosine phosphatase 1 (PTPMT1)
7. CDP-DG(a-13:0/a-15:0) + PG(a-13:0/a-25:0) => Cytidine monophosphate + CL(a-13:0/a-25:0/a-13:0/a-15:0); catalysed by Cardiolipin synthase (CRLS1)

Linked pathways:
Glycolysis via Dihydroxyacetone phosphate

Proteins:
Phosphatidate cytidylyltransferase 2 (CDS2, O95674); Cardiolipin synthase (CRLS1, Q9UJA2); CDP-diacylglycerol--glycerol-3-phosphate 3-phosphatidyltransferase, mitochondrial (PGS1, Q32NB8); Glycerol-3-phosphate acyltransferase 1, mitochondrial (GPAM, Q9HCL2); Glycerol-3-phosphate dehydrogenase [NAD(+)], cytoplasmic (GPD1, P21695); Phosphatidylglycerophosphatase and protein-tyrosine phosphatase 1 (PTPMT1, Q8WUK0); 1-acyl-sn-glycerol-3-phosphate acyltransferase epsilon (AGPAT5, Q9NUQ2)

Metabolites:
Anteisopentacosanoyl-CoA; Anteisotridecanoyl-CoA; CDP-DG(a-13:0/a-15:0); CDP-DG(a-13:0/a-25:0); CL(a-13:0/a-25:0/a-13:0/a-15:0); Coenzyme A; Cytidine monophosphate; Cytidine triphosphate; Dihydroxyacetone phosphate; Glycerol 3-phosphate; Hydrogen Ion; LPA(a-13:0/0:0); NAD; NADH; PA(a-13:0/a-25:0); PG(a-13:0/a-25:0); PGP(a-13:0/a-25:0); Phosphate; Pyrophosphate; Water

Summary:
Cardiolipin (CL) is an important component of the inner mitochondrial membrane where it constitutes about 20% of the total lipid composition. It is essential for the optimal function of numerous enzymes that are involved in mitochondrial energy metabolism. (Wikipedia) Cardiolipin biosynthesis occurs mainly in the mitochondria, but there also exists an alternative synthesis route for CDP-diacylglycerol that takes place in the endoplasmic reticulum. This second route may supplement this pathway. All membrane-localized enzymes are coloured dark green in the image. First, dihydroxyacetone phosphate (or glycerone phosphate) from glycolysis is used by the cytosolic enzyme glycerol-3-phosphate dehydrogenase [NAD(+)] to synthesize sn-glycerol 3-phosphate. Second, the mitochondrial outer membrane enzyme glycerol-3-phosphate acyltransferase esterifies an acyl-group to the sn-1 position of sn-glycerol 3-phosphate to form 1-acyl-sn-glycerol 3-phosphate (lysophosphatidic acid or LPA). Third, the enzyme 1-acyl-sn-glycerol-3-phosphate acyltransferase converts LPA into phosphatidic acid (PA or 1,2-diacyl-sn-glycerol 3-phosphate) by esterifying an acyl-group to the sn-2 position of the glycerol backbone. PA is then transferred to the inner mitochondrial membrane to continue cardiolipin synthesis. Fourth, magnesium-dependent phosphatidate cytidylyltransferase catalyzes the conversion of PA into CDP-diacylglycerol. Fifth, CDP-diacylglycerol--glycerol-3-phosphate 3-phosphatidyltransferase synthesizes phosphatidylglycerophosphate (PGP). Sixth, phosphatidylglycerophosphatase and protein-tyrosine phosphatase dephosphorylates PGP to form phosphatidylglycerol (PG). Last, cardiolipin synthase catalyzes the synthesis of cardiolipin by transferring a phosphatidyl group from a second CDP-diacylglycerol to PG. It requires a divalent metal cation cofactor. Newly synthesized cardiolipins undergo remodeling, a process carried out by the enzyme tafazzin. A mutated tafazzin gene disrupts this post-synthetic remodeling and causes Barth syndrome (BTHS), an X-linked human disease (PMID: 16973164). BTHS patients seem to lack acyl specificity and consequently, many potential cardiolipin species can exist (PMID: 16226238).

References:
PMID 16678169, PMID 21173190, PMID 22409430, PMID 18238778, PMID 16460752, PMID 24549054, PMID 7772607, PMID 14702039, PMID 17974005